Selenomonas_5 (cgj-tang/MAMBO_MCMC_run): Thiamine metabolism
Organism: an organism or community that the file does not name
6 reactions and 3 genes.
The model file names no subsystems; reactions are grouped by the subsystem or pathway that their identifiers have in BiGG, VMH, KEGG or MetaCyc, so a group may be only a fragment of its pathway.

reaction | equation | compartment | EC | gene rule | PMID
rxn02484_c0: ATP:4-amino-5-hydroxymethyl-2-methylpyrimidine 5-phosphotransferase | ATP + Toxopyrimidine <-> ADP + 4-Amino-5-phosphomethyl-2-methylpyrimidine | cytosol_0 | 2.7.1.49 | kb|g.2532.peg.203 | -
rxn03108_c0: ATP:4-amino-2-methyl-5-phosphomethylpyrimidine phosphotransferase | ATP + 4-Amino-5-phosphomethyl-2-methylpyrimidine <-> ADP + 4-Amino-2-methyl-5-diphosphomethylpyrimidine | cytosol_0 | 2.7.4.7 | kb|g.2532.peg.203 | -
rxn02305_c0: 2-Methyl-4-amino-5-hydroxymethylpyrimidine-diphosphate:4-methyl-5- | H+ + 4-Methyl-5--2-phosphoethyl-thiazole + 4-Amino-2-methyl-5-diphosphomethylpyrimidine <-> PPi + Thiamine phosphate | cytosol_0 | 2.5.1.3 | kb|g.2532.peg.319 | -
rxn03075_c0: ATP:4-methyl-5-(2-hydroxyethyl)-thiazole 2-phosphotransferase | ATP + 4-Methyl-5--2-hydroxyethyl-thiazole <-> ADP + 4-Methyl-5--2-phosphoethyl-thiazole | cytosol_0 | 2.7.1.50 | kb|g.2532.peg.286 | -
rxn00440_c0: ATP:thiamin pyrophosphotransferase | ATP + Thiamin -> AMP + TPP | cytosol_0 | 2.7.6.2 | unknown gene | -
rxn03909_c0: 1-Deoxy-D-xylulose-5-phosphate pyruvate-lyase (carboxylating) | Pyruvate + H+ + Glyceraldehyde3-phosphate -> CO2 + 1-deoxy-D-xylulose5-phosphate | cytosol_0 | 2.2.1.7 | unknown gene | -

Genes: kb|g.2532.peg.203, kb|g.2532.peg.319, kb|g.2532.peg.286